AGORA2 Enterococcus faecalis T9: Peptide metabolism
Organism: Enterococcus faecalis T9
18 reactions and 2 genes.

reaction | equation | compartment | EC | gene rule | PMID
Hydrolysis of L-alanyl-L-aspartate | L-alanyl-L-aspartate + H2O <-> L-alanine + L-aspartate | cytosol | 3.4.11.23 | WMU_RS13650 or WMU_RS08080 | -
Hydrolysis of L-alanyl-L-glutamine | L-alanyl-L-glutamine + H2O <-> L-alanine + L-glutamine | cytosol | 3.4.11.23 | WMU_RS13650 or WMU_RS08080 | -
Hydrolysis of L-alanyl-L-glutamate | L-alanyl-L-glutamate + H2O <-> L-alanine + L-glutamate | cytosol | 3.4.11.23 | WMU_RS13650 or WMU_RS08080 | -
Hydrolysis of L-alanylglycine | L-alanylglycine + H2O <-> L-alanine + Glycine | cytosol | 3.4.11.23 | WMU_RS13650 or WMU_RS08080 | -
Hydrolysis of L-alanyl-L-histidine | L-alanyl-L-histidine + H2O <-> L-alanine + L-histidine | cytosol | 3.4.11.23 | WMU_RS13650 or WMU_RS08080 | -
Hydrolysis of L-alanyl-L-leucine | L-alanyl-L-leucine + H2O <-> L-alanine + L-leucine | cytosol | 3.4.11.23 | WMU_RS13650 or WMU_RS08080 | -
Hydrolysis of L-alanyl-L-threonine | L-alanyl-L-threonine + H2O <-> L-alanine + L-threonine | cytosol | 3.4.11.23 | WMU_RS13650 or WMU_RS08080 | -
Hydrolysis of L-methionyl-L-alanine | H2O + L-methionyl-L-alanine <-> L-alanine + L-methionine | cytosol | 3.4.11.23 | WMU_RS13650 or WMU_RS08080 | -
Hydrolysis of Glycyl-L-methionine | Glycyl-L-methionine + H2O <-> Glycine + L-methionine | cytosol | 3.4.11.23 | WMU_RS13650 or WMU_RS08080 | -
Hydrolysis of Glycyl-L-asparagine | Glycyl-L-asparagine + H2O <-> L-asparagine + Glycine | cytosol | 3.4.11.23 | WMU_RS13650 or WMU_RS08080 | -
Hydrolysis of Glycyl-L-aspartate | Glycyl-L-aspartate + H2O <-> L-aspartate + Glycine | cytosol | 3.4.11.23 | WMU_RS13650 or WMU_RS08080 | -
Hydrolysis of Glycyl-L-glutamine | Glycyl-L-glutamine + H2O <-> L-glutamine + Glycine | cytosol | 3.4.11.23 | WMU_RS13650 or WMU_RS08080 | -
Hydrolysis of Glycyl-L-glutamate | Glycyl-L-glutamate + H2O <-> L-glutamate + Glycine | cytosol | 3.4.11.23 | WMU_RS13650 or WMU_RS08080 | -
Hydrolysis of Glycylleucine | Glycylleucine + H2O <-> Glycine + L-leucine | cytosol | 3.4.11.2 | WMU_RS13650 or WMU_RS08080 | -
Hydrolysis of Glycylphenylalanine | Glycylphenylalanine + H2O <-> Glycine + L-phenylalanine | cytosol | 3.4.11.2 | WMU_RS13650 or WMU_RS08080 | -
Hydrolysis of Prolylglycine | Glycylproline + H2O <-> Glycine + L-proline | cytosol | 3.4.13.18 | WMU_RS13650 or WMU_RS08080 | -
Hydrolysis of Glycyl-L-tyrosine | Glycyl-L-tyrosine + H2O <-> Glycine + L-tyrosine | cytosol | 3.4.11.23 | WMU_RS13650 or WMU_RS08080 | -
Gly-Cys aminopeptidase | Gly-Cys + H2O -> L-cysteine + Glycine | cytosol | - | WMU_RS13650 or WMU_RS08080 | -